Transport, Inner Membrane in an organism or community that the file does not name
Subsystem of iNaus (maureencarey/paradigm), a genome-scale metabolic model of an organism or community that the file does not name. It holds 47 reactions.
The model file names no subsystems; reactions are grouped by the subsystem or pathway that their identifiers have in BiGG, VMH, KEGG or MetaCyc, so a group may be only a fragment of its pathway.

- ATP [cytoplasm] + Sn-Glycero-3-phospho-1-inositol [extracellular] + H2O [cytoplasm] => ADP [cytoplasm] + Sn-Glycero-3-phospho-1-inositol [cytoplasm] + H+ [cytoplasm] + Phosphate [cytoplasm]. Sn-glycerol-3-phosphoethanolamine transport via ABC system (periplasm), no gene assigned.
- ATP [cytoplasm] + H2O [cytoplasm] + Nitrate [extracellular] => ADP [cytoplasm] + H+ [cytoplasm] + Nitrate [cytoplasm] + Phosphate [cytoplasm]. Nitrate transport via ABC system (periplasm) (EC 3.6.3.26), no gene assigned.
- 1,4-alpha-D-glucan [extracellular] + ATP [cytoplasm] + H2O [cytoplasm] => 1,4-alpha-D-glucan [cytoplasm] + ADP [cytoplasm] + H+ [cytoplasm] + Phosphate [cytoplasm]. 1,4-alpha-D-glucan transport via ABC system (periplasm), no gene assigned.
- ATP [cytoplasm] + Glycerophosphoserine [extracellular] + H2O [cytoplasm] => ADP [cytoplasm] + Glycerophosphoserine [cytoplasm] + H+ [cytoplasm] + Phosphate [cytoplasm]. Sn-glycerol-3-phosphoserine transport via ABC system (periplasm), no gene assigned.
- ATP [cytoplasm] + H2O [cytoplasm] + Phosphatidylethanolamine (dihexadecanoyl, n-C16:0) [cytoplasm] => ADP [cytoplasm] + H+ [cytoplasm] + Phosphatidylethanolamine (dihexadecanoyl, n-C16:0) [extracellular] + Phosphate [cytoplasm]. Phosphatidylethanolamine transport via ABC system (n-C16:0, periplasm), no gene assigned.
- ATP [cytoplasm] + Chromate [extracellular] + H2O [cytoplasm] => ADP [cytoplasm] + Chromate [cytoplasm] + H+ [cytoplasm] + Phosphate [cytoplasm]. Chromate transport via ABC system (periplasm), no gene assigned.
- ATP [cytoplasm] + H2O [cytoplasm] + Phosphatidylethanolamine (dihexadec-9enoyl, n-C16:1) [cytoplasm] => ADP [cytoplasm] + H+ [cytoplasm] + Phosphatidylethanolamine (dihexadec-9enoyl, n-C16:1) [extracellular] + Phosphate [cytoplasm]. Phosphatidylethanolamine transport via ABC system (n-C16:1, periplasm), no gene assigned.
- ATP [cytoplasm] + H2O [cytoplasm] + Phosphatidylglycerol (didodecanoyl, n-C12:0) [cytoplasm] => ADP [cytoplasm] + H+ [cytoplasm] + Phosphatidylglycerol (didodecanoyl, n-C12:0) [extracellular] + Phosphate [cytoplasm]. Phosphatidylglycerol transport via ABC system (n-C12:0, periplasm), no gene assigned.
- ATP [cytoplasm] + H2O [cytoplasm] + Phosphatidylglycerol (ditetradecanoyl, n-C14:0) [cytoplasm] => ADP [cytoplasm] + H+ [cytoplasm] + Phosphatidylglycerol (ditetradecanoyl, n-C14:0) [extracellular] + Phosphate [cytoplasm]. Phosphatidylglycerol transport via ABC system (n-C14:0, periplasm), no gene assigned.
- ATP [cytoplasm] + H2O [cytoplasm] + Phosphatidylglycerol (dioctadec-11-enoyl, n-C18:1) [cytoplasm] => ADP [cytoplasm] + H+ [cytoplasm] + Phosphatidylglycerol (dioctadec-11-enoyl, n-C18:1) [extracellular] + Phosphate [cytoplasm]. Phosphatidylglycerol transport via ABC system (n-C18:1, periplasm), no gene assigned.
- Iron (Fe3+) [extracellular] + GTP [cytoplasm] + H2O [cytoplasm] => Iron (Fe3+) [cytoplasm] + GDP [cytoplasm] + H+ [cytoplasm] + Phosphate [cytoplasm]. Iron (III) transport via ABC system (GTP) (periplasm), no gene assigned.
- ATP [cytoplasm] + H2O [cytoplasm] + Phosphatidylglycerophosphate (dihexadec-9-enoyl, n-C16:1) [cytoplasm] => ADP [cytoplasm] + H+ [cytoplasm] + Phosphatidylglycerophosphate (dihexadec-9-enoyl, n-C16:1) [extracellular] + Phosphate [cytoplasm]. Phosphatidylglycerophosphate transport via ABC system (n-C16:1, periplasm), no gene assigned.
- ATP [cytoplasm] + H2O [cytoplasm] + Phosphatidylglycerophosphate (dioctadecanoyl, n-C18:0) [cytoplasm] => ADP [cytoplasm] + H+ [cytoplasm] + Phosphatidylglycerophosphate (dioctadecanoyl, n-C18:0) [extracellular] + Phosphate [cytoplasm]. Phosphatidylglycerophosphate transport via ABC system (n-C18:0, periplasm), no gene assigned.
- ATP [cytoplasm] + H2O [cytoplasm] + KDO(2)-lipid IV(A) [cytoplasm] => ADP [cytoplasm] + H+ [cytoplasm] + KDO(2)-lipid IV(A) [extracellular] + Phosphate [cytoplasm]. KDO(2)-lipid IV A transport via ABC system (periplasm), no gene assigned.
- ATP [cytoplasm] + H2O [cytoplasm] + Phosphatidylserine (dioctadec-11-enoyl, n-C18:1) [cytoplasm] => ADP [cytoplasm] + H+ [cytoplasm] + Phosphate [cytoplasm] + Phosphatidylserine (dioctadec-11-enoyl, n-C18:1) [extracellular]. Phosphatidylserine transport via ABC system (n-C18:1, periplasm), no gene assigned.
- ATP [cytoplasm] + H2O [cytoplasm] + Phosphatidylserine (ditetradecanoyl, n-C14:0) [cytoplasm] => ADP [cytoplasm] + H+ [cytoplasm] + Phosphate [cytoplasm] + Phosphatidylserine (ditetradecanoyl, n-C14:0) [extracellular]. Phosphatidylserine transport via ABC system (n-C14:0, periplasm), no gene assigned.
- ATP [cytoplasm] + H2O [cytoplasm] + Phosphatidylserine (dioctadecanoyl, n-C18:0) [cytoplasm] => ADP [cytoplasm] + H+ [cytoplasm] + Phosphate [cytoplasm] + Phosphatidylserine (dioctadecanoyl, n-C18:0) [extracellular]. Phosphatidylserine transport via ABC system (n-C18:0, periplasm), no gene assigned.
- ATP [cytoplasm] + H2O [cytoplasm] + Sulfite [extracellular] => ADP [cytoplasm] + H+ [cytoplasm] + Phosphate [cytoplasm] + Sulfite [cytoplasm]. Sulfite transport via ABC system (periplasm), no gene assigned.
- ATP [cytoplasm] + H2O [cytoplasm] + 1,2-ditetradec-7-enoyl-sn-glycerol 3-phosphate [cytoplasm] => ADP [cytoplasm] + H+ [cytoplasm] + 1,2-ditetradec-7-enoyl-sn-glycerol 3-phosphate [extracellular] + Phosphate [cytoplasm]. Phosphatidate transport via ABC system (n-C14:1, periplasm), no gene assigned.
- ATP [cytoplasm] + Sn-Glycero-3-phosphocholine [extracellular] + H2O [cytoplasm] => ADP [cytoplasm] + Sn-Glycero-3-phosphocholine [cytoplasm] + H+ [cytoplasm] + Phosphate [cytoplasm]. Sn-glycerol-3-phosphocholine transport via ABC system (periplasm), no gene assigned.
- ATP [cytoplasm] + H2O [cytoplasm] + 1,2-ditetradecanoyl-sn-glycerol 3-phosphate [cytoplasm] => ADP [cytoplasm] + H+ [cytoplasm] + 1,2-ditetradecanoyl-sn-glycerol 3-phosphate [extracellular] + Phosphate [cytoplasm]. Phosphatidate transport via ABC system (n-C14:0, periplasm), no gene assigned.
- ATP [cytoplasm] + Glycerophosphoglycerol [extracellular] + H2O [cytoplasm] => ADP [cytoplasm] + Glycerophosphoglycerol [cytoplasm] + H+ [cytoplasm] + Phosphate [cytoplasm]. Sn-glycerol-3-phosphoglycerol transport via ABC system (periplasm), no gene assigned.
- ATP [cytoplasm] + H2O [cytoplasm] + 1,2-dihexadecanoyl-sn-glycerol 3-phosphate [cytoplasm] => ADP [cytoplasm] + H+ [cytoplasm] + 1,2-dihexadecanoyl-sn-glycerol 3-phosphate [extracellular] + Phosphate [cytoplasm]. Phosphatidate transport via ABC system (n-C16:0, periplasm), no gene assigned.
- ATP [cytoplasm] + H2O [cytoplasm] + Phosphatidylethanolamine (ditetradecanoyl, n-C14:0) [cytoplasm] => ADP [cytoplasm] + H+ [cytoplasm] + Phosphatidylethanolamine (ditetradecanoyl, n-C14:0) [extracellular] + Phosphate [cytoplasm]. Phosphatidylethanolamine transport via ABC system (n-C14:0, periplasm), no gene assigned.
- ATP [cytoplasm] + H2O [cytoplasm] + Phosphatidylglycerol (dihexadecanoyl, n-C16:0) [cytoplasm] => ADP [cytoplasm] + H+ [cytoplasm] + Phosphatidylglycerol (dihexadecanoyl, n-C16:0) [extracellular] + Phosphate [cytoplasm]. Phosphatidylglycerol transport via ABC system (n-C16:0, periplasm), no gene assigned.
- ATP [cytoplasm] + H2O [cytoplasm] + Phosphatidylglycerophosphate (didodecanoyl, n-C12:0) [cytoplasm] => ADP [cytoplasm] + H+ [cytoplasm] + Phosphatidylglycerophosphate (didodecanoyl, n-C12:0) [extracellular] + Phosphate [cytoplasm]. Phosphatidylglycerophosphate transport via ABC system (n-C12:0, periplasm), no gene assigned.
- ATP [cytoplasm] + H2O [cytoplasm] + Phosphatidylglycerophosphate (ditetradec-7-enoyl, n-C14:1) [cytoplasm] => ADP [cytoplasm] + H+ [cytoplasm] + Phosphatidylglycerophosphate (ditetradec-7-enoyl, n-C14:1) [extracellular] + Phosphate [cytoplasm]. Phosphatidylglycerophosphate transport via ABC system (n-C14:1, periplasm), no gene assigned.
- ATP [cytoplasm] + Sn-Glycero-3-phosphoethanolamine [extracellular] + H2O [cytoplasm] => ADP [cytoplasm] + Sn-Glycero-3-phosphoethanolamine [cytoplasm] + H+ [cytoplasm] + Phosphate [cytoplasm]. Sn-glycerol-3-phosphoethanolamine transport via ABC system (periplasm), no gene assigned.
- ATP [cytoplasm] + H2O [cytoplasm] + 1,2-didodecanoyl-sn-glycerol 3-phosphate [cytoplasm] => ADP [cytoplasm] + H+ [cytoplasm] + 1,2-didodecanoyl-sn-glycerol 3-phosphate [extracellular] + Phosphate [cytoplasm]. Phosphatidate transport via ABC system (n-C12:0, periplasm), no gene assigned.
- ATP [cytoplasm] + H2O [cytoplasm] + 1,2-dioctadecanoyl-sn-glycerol 3-phosphate [cytoplasm] => ADP [cytoplasm] + H+ [cytoplasm] + 1,2-dioctadecanoyl-sn-glycerol 3-phosphate [extracellular] + Phosphate [cytoplasm]. Phosphatidate transport via ABC system (n-C18:0, periplasm), no gene assigned.
- ATP [cytoplasm] + H2O [cytoplasm] + 1,2-dioctadec-11-enoyl-sn-glycerol 3-phosphate [cytoplasm] => ADP [cytoplasm] + H+ [cytoplasm] + 1,2-dioctadec-11-enoyl-sn-glycerol 3-phosphate [extracellular] + Phosphate [cytoplasm]. Phosphatidate transport via ABC system (n-C18:1, periplasm), no gene assigned.
- ATP [cytoplasm] + H2O [cytoplasm] + Phosphatidylethanolamine (didodecanoyl, n-C12:0) [cytoplasm] => ADP [cytoplasm] + H+ [cytoplasm] + Phosphatidylethanolamine (didodecanoyl, n-C12:0) [extracellular] + Phosphate [cytoplasm]. Phosphatidylethanolamine transport via ABC system (n-C12:0, periplasm), no gene assigned.
- ATP [cytoplasm] + H2O [cytoplasm] + Phosphatidylethanolamine (dioctadecanoyl, n-C18:0) [cytoplasm] => ADP [cytoplasm] + H+ [cytoplasm] + Phosphatidylethanolamine (dioctadecanoyl, n-C18:0) [extracellular] + Phosphate [cytoplasm]. Phosphatidylethanolamine transport via ABC system (n-C18:0, periplasm), no gene assigned.
- ATP [cytoplasm] + H2O [cytoplasm] + Phosphatidylethanolamine (dioctadec-11-enoyl, n-C18:1) [cytoplasm] => ADP [cytoplasm] + H+ [cytoplasm] + Phosphatidylethanolamine (dioctadec-11-enoyl, n-C18:1) [extracellular] + Phosphate [cytoplasm]. Phosphatidylethanolamine transport via ABC system (n-C18:1, periplasm), no gene assigned.
- ATP [cytoplasm] + H2O [cytoplasm] + Phosphatidylglycerol (ditetradec-7-enoyl, n-C14:1) [cytoplasm] => ADP [cytoplasm] + H+ [cytoplasm] + Phosphatidylglycerol (ditetradec-7-enoyl, n-C14:1) [extracellular] + Phosphate [cytoplasm]. Phosphatidylglycerol transport via ABC system (n-C14:1, periplasm), no gene assigned.
- ATP [cytoplasm] + H2O [cytoplasm] + Phosphatidylglycerol (dioctadecanoyl, n-C18:0) [cytoplasm] => ADP [cytoplasm] + H+ [cytoplasm] + Phosphatidylglycerol (dioctadecanoyl, n-C18:0) [extracellular] + Phosphate [cytoplasm]. Phosphatidylglycerol transport via ABC system (n-C18:0, periplasm), no gene assigned.
- ATP [cytoplasm] + H2O [cytoplasm] + Phosphatidylglycerophosphate (ditetradecanoyl, n-C14:0) [cytoplasm] => ADP [cytoplasm] + H+ [cytoplasm] + Phosphatidylglycerophosphate (ditetradecanoyl, n-C14:0) [extracellular] + Phosphate [cytoplasm]. Phosphatidylglycerophosphate transport via ABC system (n-C14:0, periplasm), no gene assigned.
- ATP [cytoplasm] + H2O [cytoplasm] + 1,2-dihexadec-9-enoyl-sn-glycerol 3-phosphate [cytoplasm] => ADP [cytoplasm] + H+ [cytoplasm] + 1,2-dihexadec-9-enoyl-sn-glycerol 3-phosphate [extracellular] + Phosphate [cytoplasm]. Phosphatidate transport via ABC system (n-C16:1, periplasm), no gene assigned.
- ATP [cytoplasm] + Glycerol 2-phosphate [extracellular] + H2O [cytoplasm] => ADP [cytoplasm] + Glycerol 2-phosphate [cytoplasm] + H+ [cytoplasm] + Phosphate [cytoplasm]. Sn-Glycerol 2-phosphate transport via ABC system (periplasm), no gene assigned.
- ATP [cytoplasm] + H2O [cytoplasm] + Phosphatidylethanolamine (ditetradec-7-enoyl, n-C14:1) [cytoplasm] => ADP [cytoplasm] + H+ [cytoplasm] + Phosphatidylethanolamine (ditetradec-7-enoyl, n-C14:1) [extracellular] + Phosphate [cytoplasm]. Phosphatidylethanolamine transport via ABC system (n-C14:1, periplasm), no gene assigned.
- ATP [cytoplasm] + H2O [cytoplasm] + Phosphatidylglycerol (dihexadec-9-enoyl, n-C16:1) [cytoplasm] => ADP [cytoplasm] + H+ [cytoplasm] + Phosphatidylglycerol (dihexadec-9-enoyl, n-C16:1) [extracellular] + Phosphate [cytoplasm]. Phosphatidylglycerol transport via ABC system (n-C16:1, periplasm), no gene assigned.
- ATP [cytoplasm] + H2O [cytoplasm] + Phosphatidylglycerophosphate (dihexadecanoyl, n-C16:0) [cytoplasm] => ADP [cytoplasm] + H+ [cytoplasm] + Phosphatidylglycerophosphate (dihexadecanoyl, n-C16:0) [extracellular] + Phosphate [cytoplasm]. Phosphatidylglycerophosphate transport via ABC system (n-C16:0, periplasm), no gene assigned.
- ATP [cytoplasm] + H2O [cytoplasm] + Phosphatidylglycerophosphate (dioctadec-11-enoyl, n-C18:1) [cytoplasm] => ADP [cytoplasm] + H+ [cytoplasm] + Phosphatidylglycerophosphate (dioctadec-11-enoyl, n-C18:1) [extracellular] + Phosphate [cytoplasm]. Phosphatidylglycerophosphate transport via ABC system (n-C18:1, periplasm), no gene assigned.
- ATP [cytoplasm] + H2O [cytoplasm] + Phosphatidylserine (didodecanoyl, n-C12:0) [cytoplasm] => ADP [cytoplasm] + H+ [cytoplasm] + Phosphate [cytoplasm] + Phosphatidylserine (didodecanoyl, n-C12:0) [extracellular]. Phosphatidylserine transport via ABC system (n-C12:0, periplasm), no gene assigned.
- ATP [cytoplasm] + H2O [cytoplasm] + Phosphatidylserine (dihexadecanoyl, n-C16:0) [cytoplasm] => ADP [cytoplasm] + H+ [cytoplasm] + Phosphate [cytoplasm] + Phosphatidylserine (dihexadecanoyl, n-C16:0) [extracellular]. Phosphatidylserine transport via ABC system (n-C16:0, periplasm), no gene assigned.
- ATP [cytoplasm] + H2O [cytoplasm] + Phosphatidylserine (ditetradec-7-enoyl, n-C14:1) [cytoplasm] => ADP [cytoplasm] + H+ [cytoplasm] + Phosphate [cytoplasm] + Phosphatidylserine (ditetradec-7-enoyl, n-C14:1) [extracellular]. Phosphatidylserine transport via ABC system (n-C14:1, periplasm), no gene assigned.
- ATP [cytoplasm] + H2O [cytoplasm] + Phosphatidylserine (dihexadec-9-enoyl, n-C16:1) [cytoplasm] => ADP [cytoplasm] + H+ [cytoplasm] + Phosphate [cytoplasm] + Phosphatidylserine (dihexadec-9-enoyl, n-C16:1) [extracellular]. Phosphatidylserine transport via ABC system (n-C16:1, periplasm), no gene assigned.